One subsystem of SRR9205716.asm1 (Gibbons-Lab/2021_microbiome_course_data), a genome-scale metabolic model of an organism or community that the file does not name: 5 reactions and 3 genes.
The model file names no subsystems; reactions are grouped by the subsystem or pathway that their identifiers have in BiGG, VMH, KEGG or MetaCyc, so a group may be only a fragment of its pathway.

reaction | equation | compartment | EC | gene rule | PMID
Nicotinate-mononucleotide adenylyltransferase | ATP + Deamino-NAD+ + L-Glutamine + H2O => AMP + L-Glutamate + H+ + NAD+ + Diphosphate | cytosol | 6.3.5.1 | k141_34_33 | -
Nicotinamide ribonucleotide phosphohydrolase | H2O + NMN => Phosphate + N Ribosylnicotinamide | cytosol | 3.1.3.-, 3.1.3.5 | k141_97_123 | -
Purine nucleoside phosphorylase | Phosphate + N Ribosylnicotinamide <=> H+ + Nicotinamide + Alpha-D-Ribose 1-phosphate | cytosol | 2.4.2.1 | k141_112_74 | -
Nucleotide phosphatase | H+ + Nicotinate + Alpha-D-Ribose 1-phosphate => Nicotinate D-ribonucleoside + Phosphate | cytosol | 2.4.2.1 | k141_112_74 | -
5'-nucleotidase | H2O + Nicotinate D-ribonucleotide => Nicotinate D-ribonucleoside + Phosphate | cytosol | 3.1.3.-, 3.1.3.5 | k141_97_123 | -

Subsystem: NAD Metabolism